Path2Models BMID000000140240: Lipoic acid metabolism
Organism: Mycoplasma mycoides subsp. capri LC str. 95010
2 reactions and 2 genes.
The model assigns no subsystems; reactions are grouped by the KEGG pathway of their KEGG reaction, so a group may be only a fragment of its pathway. Arrows are two-way because the pipeline did not curate directions.

1. R07771 (MNXR60509_i), EC 2.7.7.63
   AMP + a [lipoyl-carrier protein] N6-lipoyl-L-lysine ⇌ lipoyl-AMP(1-) + apoprotein  (intracellular)
   Genes: MLC_2730 or MLC_5020

2. ATP:lipoate adenylyltransferase (MNXR8719_i), EC 2.7.7.63
   H(+) + lipoate + ATP ⇌ diphosphate(3-) + lipoyl-AMP(1-)  (intracellular)
   Genes: MLC_2730 or MLC_5020

Genes: MLC_2730, MLC_5020